# Nitrogen cycle - Shigella flexneri Shi06HN006 (serotype Yv)
KEGG pathway sfs01310
Organism: Shigella flexneri Shi06HN006 (serotype Yv) (Prokaryotes > Bacteria > Enterobacteria > Shigella)
Projected from a reference pathway through KEGG orthologs, so not all of it need apply to this organism.
Class: Pathway map

Dissimilatory nitrate reduction, nitrate => ammonia (module M00530, complete in this genome)
(1) Nitrate => Nitrite. Nitrite + Acceptor + H2O <=> Nitrate + Reduced acceptor (R00798, EC 1.7.99.-). Catalysed by nitrate reductase / nitrite oxidoreductase, alpha subunit: SFyv_1830, SFyv_2579; nitrate reductase / nitrite oxidoreductase, beta subunit: SFyv_1831, SFyv_2580; nitrate reductase gamma subunit: SFyv_1833; nitrate reductase (cytochrome): SFyv_3327; nitrate reductase (cytochrome), electron transfer subunit: SFyv_3322. Alternatively: Nitrate + Hydroquinone <=> Nitrite + Quinone + H2O (R09497, EC 1.7.5.1). Catalysed by nitrate reductase / nitrite oxidoreductase, alpha subunit: SFyv_1830, SFyv_2579; nitrate reductase / nitrite oxidoreductase, beta subunit: SFyv_1831, SFyv_2580; nitrate reductase gamma subunit: SFyv_1833. Alternatively: 2 Ferrocytochrome + Nitrate <=> 2 Ferricytochrome + Nitrite + H2O (R03071, EC 1.9.6.1). Catalysed by nitrate reductase (cytochrome): SFyv_3327.
(2) Nitrite => Ammonia. Ammonia + 3 NAD+ + 2 H2O <=> Nitrite + 3 NADH + 3 H+ (R00787, EC 1.7.1.15). Catalysed by nitrite reductase (NADH) large subunit: SFyv_4884; nitrite reductase (NADH) small subunit: SFyv_4885. Alternatively: Ammonia + 2 H2O + 6 Ferricytochrome c <=> Nitrite + 6 Ferrocytochrome c + 6 H+ (R05712, EC 1.7.2.2). Catalysed by nitrite reductase (cytochrome c-552): SFyv_6001.

Modules complete in this genome
- Dissimilatory nitrate reduction, nitrate => ammonia (M00530)
